Phenylpropanoid biosynthesis in Escherichia coli O104 H4 str 11 4632 C5
Subsystem of AGORA2 Escherichia coli O104 H4 str 11 4632 C5, a genome-scale metabolic model of Escherichia coli O104 H4 str 11 4632 C5, version 2.01. It holds 4 reactions and 2 genes.

1. Coniferyl aldehyde:NADP oxidoreductase
   Coniferaldehyde + Water + Nicotinamide adenine dinucleotide phosphate ⇌ Ferulate + 2 proton + Nicotinamide adenine dinucleotide phosphate - reduced  (cytosol)
   Genes: WP_000173200.1 or EUOG_RS10455

2. Coniferyl aldehyde:NAD oxidoreductase
   Coniferaldehyde + Water + Nicotinamide adenine dinucleotide ⇌ Ferulate + 2 proton + Nicotinamide adenine dinucleotide - reduced  (cytosol)
   Genes: EUOG_RS10455 or WP_000173200.1

3. sinapoyl aldehyde:NADP oxidoreductase
   Water + Nicotinamide adenine dinucleotide phosphate + Sinapaldehyde ⇌ 2 proton + Nicotinamide adenine dinucleotide phosphate - reduced + Sinapate  (cytosol)
   Genes: WP_000173200.1 or EUOG_RS10455

4. sinapoyl aldehyde:NAD oxidoreductase
   Water + Nicotinamide adenine dinucleotide + Sinapaldehyde ⇌ 2 proton + Nicotinamide adenine dinucleotide - reduced + Sinapate  (cytosol)
   Genes: EUOG_RS10455 or WP_000173200.1

Genes: WP_000173200.1, EUOG_RS10455